One subsystem of blankName (saracardoso/Metabolic_Models), a genome-scale metabolic model of Homo sapiens: 40 reactions and 25 genes.

reaction | equation | compartment | EC | gene rule | PMID
MAR00859 | LacCer pool + UDP-N-acetylglucosamine => H+ + lc3Cer + UDP | cytosol | 2.4.1.206 | B3GNT5 | -
MAR00860 | lc3Cer + UDP-galactose => H+ + lc4Cer + UDP | cytosol | 2.4.1.86 | B3GALT2 or B3GALT1 or B3GALT5 | -
MAR00864 | GDP-L-fucose + lc4Cer => GDP + H+ + IV2Fuc-Lc4Cer | cytosol | 2.4.1.69 | FUT1 or FUT2 | - Closed in the default model.
MAR00867 | IV2Fuc-Lc4Cer + UDP-N-acetyl-D-galactosamine => H+ + type I A glycolipid + UDP | cytosol | 2.4.1.40 | ABO | - Closed in the default model.
MAR00870 | GDP-L-fucose + type I A glycolipid => fucacgalfucgalacglcgalgluside heparan sulfate + GDP + H+ | cytosol | 2.4.1.65 | FUT5 or FUT6 or FUT3 | - Closed in the default model.
MAR00868 | IV2Fuc-Lc4Cer + UDP-galactose => H+ + type I B glycolipid + UDP | cytosol | 2.4.1.37 | ABO | - Closed in the default model.
MAR00873 | G00040 + GDP + H+ <=> GDP-L-fucose + type I B glycolipid | cytosol | 2.4.1.65 | FUT5 or FUT6 or FUT3 | -
MAR00866 | G00038 + GDP-L-fucose => GDP + H+ + type I B glycolipid | cytosol | 2.4.1.69 | FUT1 or FUT2 | -
MAR00878 | GDP-L-fucose + sialyl-3-paragloboside => GDP + H+ + IV3NeuAc,III3Fuc-nLc4Cer | cytosol | 2.4.1.152, 2.4.1.- | FUT9 or FUT7 or FUT4 | - Closed in the default model.
MAR00883 | GDP-L-fucose + paragloboside => GDP + H+ + IV2Fuc-nLc4Cer | cytosol | 2.4.1.69 | FUT1 or FUT2 | - Closed in the default model.
MAR00884 | IV2Fuc-nLc4Cer + UDP-N-acetyl-D-galactosamine => H+ + type II A antigen + UDP | cytosol | 2.4.1.40 | ABO | - Closed in the default model.
MAR00885 | type II A antigen + UDP-galactose => G00057 + H+ + UDP | cytosol | 2.4.1.- | - | - Closed in the default model.
MAR00886 | G00057 + GDP-L-fucose => GDP + H+ + type III H glycolipid | cytosol | 2.4.1.69 | FUT1 or FUT2 | - Closed in the default model.
MAR00887 | type III H glycolipid + UDP-N-acetyl-D-galactosamine => H+ + type III A glycolipid + UDP | cytosol | 2.4.1.40 | ABO | - Closed in the default model.
MAR00893 | GDP-L-fucose + nLc8Cer => G00084 + GDP + H+ | cytosol | 2.4.1.152, 2.4.1.65, 2.4.1.- | FUT5 or FUT6 or FUT3 or FUT9 or FUT4 | - Closed in the default model.
MAR00894 | G00084 + GDP-L-fucose => G00085 + GDP + H+ | cytosol | 2.4.1.152, 2.4.1.65, 2.4.1.- | FUT5 or FUT6 or FUT3 or FUT9 or FUT4 | - Closed in the default model.
MAR00895 | G00085 + GDP-L-fucose => G00086 + GDP + H+ | cytosol | 2.4.1.152, 2.4.1.65, 2.4.1.- | FUT5 or FUT6 or FUT3 or FUT9 or FUT4 | - Closed in the default model.
MAR00898 | GDP-L-fucose + nLc6Cer => GDP + H+ + VI2Fuc-nLc6 | cytosol | 2.4.1.69 | FUT1 or FUT2 | - Closed in the default model.
MAR00899 | GDP-L-fucose + VI2Fuc-nLc6 => G00081 + GDP + H+ | cytosol | 2.4.1.152, 2.4.1.65, 2.4.1.- | FUT5 or FUT6 or FUT3 or FUT9 or FUT4 | - Closed in the default model.
MAR00900 | G00081 + GDP-L-fucose => G00082 + GDP + H+ | cytosol | 2.4.1.152, 2.4.1.65, 2.4.1.- | FUT5 or FUT6 or FUT3 or FUT9 or FUT4 | - Closed in the default model.
MAR00901 | UDP-galactose + VI2Fuc-nLc6 => G00083 + H+ + UDP | cytosol | 2.4.1.37 | ABO | - Closed in the default model.
MAR00902 | UDP-N-acetyl-D-galactosamine + VI2Fuc-nLc6 => G00072 + H+ + UDP | cytosol | 2.4.1.40 | ABO | - Closed in the default model.
MAR00903 | G00072 + UDP-galactose => G00073 + H+ + UDP | cytosol | 2.4.1.- | - | - Closed in the default model.
MAR00904 | G00073 + GDP-L-fucose => G00074 + GDP + H+ | cytosol | 2.4.1.69 | FUT1 or FUT2 | - Closed in the default model.
MAR00905 | G00074 + UDP-N-acetyl-D-galactosamine => H+ + type IIIAb + UDP | cytosol | 2.4.1.40 | ABO | - Closed in the default model.
MAR00908 | GDP-L-fucose + iso-nLc8Cer => GDP + H+ + monofucosyllactoisooctaosylceramide | cytosol | 2.4.1.69 | FUT1 or FUT2 | -
MAR00909 | GDP-L-fucose + monofucosyllactoisooctaosylceramide => G00079 + GDP + H+ | cytosol | 2.4.1.69 | FUT1 or FUT2 | -
MAR00911 | GDP-L-fucose + nLc6Cer => GDP + H+ + III3Fuc-nLc6Cer | cytosol | 2.4.1.152, 2.4.1.65, 2.4.1.- | FUT5 or FUT6 or FUT3 or FUT9 or FUT4 | - Closed in the default model.
MAR00865 | lc4Cer + UDP-galactose => G00038 + H+ + UDP | cytosol | 2.4.1.87 | GBGT1 | -
MAR00875 | lc3Cer + UDP-galactose => H+ + paragloboside + UDP | cytosol | 2.4.1.- | B4GALT1 or B4GALT2 or B4GALT4 or B4GALT3 | -
MAR00876 | CMP-N-acetylneuraminate + paragloboside => CMP + H+ + sialyl-3-paragloboside | cytosol | 2.4.99.10 | ST3GAL6 | -
MAR00877 | CMP-N-acetylneuraminate + sialyl-3-paragloboside => 3,8-LD1 + CMP + H+ | cytosol | 2.4.99.8 | ST8SIA1 | -
MAR00889 | paragloboside + UDP-N-acetylglucosamine => H+ + nLc5Cer + UDP | cytosol | 2.4.1.149, 2.4.1.- | B3GNT2 or B4GAT1 or B3GNT4 or B3GNT3 | -
MAR00890 | nLc5Cer + UDP-galactose => H+ + nLc6Cer + UDP | cytosol | 2.4.1.- | B4GALT1 or B4GALT2 or B4GALT4 or B4GALT3 | -
MAR00891 | nLc6Cer + UDP-N-acetylglucosamine => H+ + nLc7Cer + UDP | cytosol | 2.4.1.149, 2.4.1.- | B3GNT2 or B4GAT1 or B3GNT4 or B3GNT3 | - Closed in the default model.
MAR00892 | nLc7Cer + UDP-galactose => H+ + nLc8Cer + UDP | cytosol | 2.4.1.- | B3GNT3 | - Closed in the default model.
MAR00906 | nLc6Cer + UDP-N-acetylglucosamine => G00077 + H+ + UDP | cytosol | 2.4.1.150 | GCNT2 | -
MAR00907 | G00077 + UDP-galactose => H+ + iso-nLc8Cer + UDP | cytosol | 2.4.1.- | - | -
MAR00910 | CMP-N-acetylneuraminate + nLc6Cer => CMP + H+ + VI3NeuAc-nLc6Cer | cytosol | 2.4.99.10 | ST3GAL6 | - Closed in the default model.
MAR00912 | sphingosine + UDP-galactose => H+ + psychosine + UDP | cytosol | 2.4.1.23 | - | - Closed in the default model.

Genes: B3GNT5, B3GALT2, B3GALT1, B3GALT5, FUT1, FUT2, GBGT1, ABO, FUT5, FUT6, FUT3, B4GALT1, B4GALT2, B4GALT4, B4GALT3, ST3GAL6, ST8SIA1, FUT9, FUT7, FUT4, B3GNT2, B4GAT1, B3GNT4, B3GNT3, GCNT2

Subsystem: Glycosphingolipid biosynthesis-lacto and neolacto series